C_symbiosum (DriesClose/Validation-PaRMMoSaHN): androstenedione degradation II (anaerobic)
Organism: an organism or community that the file does not name
38 reactions and 6 genes.

- CoA + 3-Oxoadipyl-CoA -> Acetyl-CoA + Succinyl-CoA in the cytosol. Succinyl-CoA:acetyl-CoA C-acyltransferase (EC 2.3.1.9, 2.3.1.16), encoded by NOEMGP_10645 or NOEMGP_14215 or NOEMGP_15040. KEGG R00829; MetaNetX MNXR94967.
- Acetyl-CoA + Propionyl-CoA <-> CoA + 2-Methylacetoacetyl-CoA in the cytosol. acetyl-CoA:propanoyl-CoA 2-C-acetyltransferase (EC 2.3.1.9, 2.3.1.16), encoded by NOEMGP_10645 or NOEMGP_14215 or NOEMGP_15040. KEGG R00927; MetaNetX MNXR95195.
- Acetyl-CoA + Butyryl-CoA <-> CoA + 3-Oxohexanoyl-CoA in the cytosol. butanoyl-CoA:acetyl-CoA C-butanoyltransferase (EC 2.3.1.9, 2.3.1.16), encoded by NOEMGP_10645 or NOEMGP_14215 or NOEMGP_15040. KEGG R01177; MetaNetX MNXR95196.
- NAD + (S)-Hydroxyhexanoyl-CoA <-> H+ + NADH + 3-Oxohexanoyl-CoA in the cytosol. (S)-Hydroxyhexanoyl-CoA:NAD+ oxidoreductase (EC 1.1.1.35), encoded by NOEMGP_10635 or NOEMGP_14205 or NOEMGP_15045. KEGG R04748; MetaNetX MNXR100543.
- Acetyl-CoA + Octanoyl-CoA <-> CoA + 3-Oxodecanoyl-CoA in the cytosol. Octanoyl-CoA:acetyl-CoA C-acyltransferase (EC 2.3.1.9, 2.3.1.16), encoded by NOEMGP_10645 or NOEMGP_14215 or NOEMGP_15040. KEGG R03778; MetaNetX MNXR95198.
- NAD + (S)-Hydroxydecanoyl-CoA <-> H+ + NADH + 3-Oxodecanoyl-CoA in the cytosol. (S)-Hydroxydecanoyl-CoA:NAD+ oxidoreductase (EC 1.1.1.35), encoded by NOEMGP_10635 or NOEMGP_14205 or NOEMGP_15045. KEGG R04743; MetaNetX MNXR100545.
- Acetyl-CoA + Myristoyl-CoA <-> CoA + 3-Oxopalmitoyl-CoA in the cytosol. myristoyl-CoA:acetylCoA C-myristoyltransferase (EC 2.3.1.9, 2.3.1.16), encoded by NOEMGP_10645 or NOEMGP_14215 or NOEMGP_15040. KEGG R03991; MetaNetX MNXR95203.
- NAD + (S)-3-Hydroxyhexadecanoyl-CoA <-> H+ + NADH + 3-Oxopalmitoyl-CoA in the cytosol. (S)-3-Hydroxyhexadecanoyl-CoA:NAD+ oxidoreductase (EC 1.1.1.35), encoded by NOEMGP_10635 or NOEMGP_14205 or NOEMGP_15045. KEGG R04737; MetaNetX MNXR100548.
- Acetyl-CoA + Decanoyl-CoA <-> CoA + 3-Oxododecanoyl-CoA in the cytosol. Decanoyl-CoA:acetyl-CoA C-acyltransferase (EC 2.3.1.9, 2.3.1.16), encoded by NOEMGP_10645 or NOEMGP_14215 or NOEMGP_15040. KEGG R04742; MetaNetX MNXR95200.
- NAD + (S)-3-Hydroxydodecanoyl-CoA <-> H+ + NADH + 3-Oxododecanoyl-CoA in the cytosol. (S)-3-Hydroxydodecanoyl-CoA:NAD+ oxidoreductase (EC 1.1.1.35), encoded by NOEMGP_10635 or NOEMGP_14205 or NOEMGP_15045. KEGG R04741; MetaNetX MNXR100546.
- Acetyl-CoA + Hexanoyl-CoA <-> CoA + 3-Oxooctanoyl-CoA in the cytosol. Hexanoyl-CoA:acetyl-CoA C-acyltransferase (EC 2.3.1.9, 2.3.1.16), encoded by NOEMGP_10645 or NOEMGP_14215 or NOEMGP_15040. KEGG R04747; MetaNetX MNXR109092.
- NAD + (S)-Hydroxyoctanoyl-CoA <-> H+ + NADH + 3-Oxooctanoyl-CoA in the cytosol. (S)-Hydroxyoctanoyl-CoA:NAD+ oxidoreductase (EC 1.1.1.35), encoded by NOEMGP_10635 or NOEMGP_14205 or NOEMGP_15045. KEGG R04745; MetaNetX MNXR100544.
- CoA + Benzoyl acetyl-CoA <-> H+ + Acetyl-CoA + Benzoyl-CoA in the cytosol. rxn03796 (EC 2.3.1.9, 2.3.1.16), encoded by NOEMGP_10645 or NOEMGP_14215 or NOEMGP_15040. KEGG R05506; MetaNetX MNXR109642.
- Acetyl-CoA + Acyl-CoA <-> CoA + 3-Oxoacyl-CoA in the cytosol. Acyl-CoA:acetyl-CoA C-acyltransferase (EC 2.3.1.9, 2.3.1.16), encoded by NOEMGP_10645 or NOEMGP_14215 or NOEMGP_15040. KEGG R00391; MetaNetX MNXR100928.
- NAD + (S)-3-Hydroxyacyl-CoA <-> H+ + NADH + 3-Oxoacyl-CoA in the cytosol. (3S)-3-Hydroxyacyl-CoA:NAD+ oxidoreductase (EC 1.1.1.35), encoded by NOEMGP_10635 or NOEMGP_14205 or NOEMGP_15045. KEGG R01778; MetaNetX MNXR100551.
- Acetyl-CoA + Lauroyl-CoA <-> CoA + 3-Oxotetradecanoyl-CoA in the cytosol. Lauroyl-CoA:acetyl-CoA C-acyltransferase (EC 2.3.1.9, 2.3.1.16), encoded by NOEMGP_10645 or NOEMGP_14215 or NOEMGP_15040. KEGG R03858; MetaNetX MNXR95201.
- H+ + NADH + 3-Oxotetradecanoyl-CoA -> NAD + (S)-3-Hydroxytetradecanoyl-CoA in the cytosol. (S)-3-Hydroxytetradecanoyl-CoA:NAD+ oxidoreductase (EC 1.1.1.35), encoded by NOEMGP_10635 or NOEMGP_14205 or NOEMGP_15045. KEGG R04739; MetaNetX MNXR100547.
- Acetyl-CoA + OPC6-CoA <-> CoA + 3-Oxo-OPC8-CoA in the cytosol. rxn07681 (EC 2.3.1.9, 2.3.1.16), encoded by NOEMGP_10645 or NOEMGP_14215 or NOEMGP_15040. KEGG R07891; MetaNetX MNXR111474.
- NAD + 3-Hydroxy-OPC8-CoA <-> H+ + NADH + 3-Oxo-OPC8-CoA in the cytosol. rxn07680 (EC 1.1.1.35), encoded by NOEMGP_10635 or NOEMGP_14205 or NOEMGP_15045. KEGG R07890; MetaNetX MNXR111473.
- Acetyl-CoA + OPC4-CoA <-> CoA + 3-Oxo-OPC6-CoA in the cytosol. rxn07685 (EC 2.3.1.9, 2.3.1.16), encoded by NOEMGP_10645 or NOEMGP_14215 or NOEMGP_15040. KEGG R07895; MetaNetX MNXR111478.
- NAD + 3-Hydroxy-OPC6-CoA <-> H+ + NADH + 3-Oxo-OPC6-CoA in the cytosol. rxn07684 (EC 1.1.1.35), encoded by NOEMGP_10635 or NOEMGP_14205 or NOEMGP_15045. KEGG R07894; MetaNetX MNXR111477.
- Acetyl-CoA + (+)-7-Isojasmonic acid CoA <-> CoA + 3-Oxo-OPC4-CoA in the cytosol. rxn07689 (EC 2.3.1.9, 2.3.1.16), encoded by NOEMGP_10645 or NOEMGP_14215 or NOEMGP_15040. KEGG R07899; MetaNetX MNXR111482.
- NAD + 3-Hydroxy-OPC4-CoA <-> H+ + NADH + 3-Oxo-OPC4-CoA in the cytosol. rxn07688 (EC 1.1.1.35), encoded by NOEMGP_10635 or NOEMGP_14205 or NOEMGP_15045. KEGG R07898; MetaNetX MNXR111481.
- Acetyl-CoA + (4Z,7Z,10Z,13Z,16Z,19Z)-Docosahexaenoyl-CoA <-> CoA + (6Z,9Z,12Z,15Z,18Z,21Z)-3-Oxotetracosahexa-6,9,12,15,18,21-enoyl-CoA in the cytosol. rxn07727 (EC 2.3.1.9, 2.3.1.16), encoded by NOEMGP_10645 or NOEMGP_14215 or NOEMGP_15040. KEGG R07937; MetaNetX MNXR111520.
- Acetyl-CoA + (4Z,7Z,10Z,13Z,16Z)-Docosapentaenoyl-CoA <-> CoA + (6Z,9Z,12Z,15Z,18Z)-3-Oxotetracosapenta-6,9,12,15,18-enoyl-CoA in the cytosol. rxn07743 (EC 2.3.1.9, 2.3.1.16), encoded by NOEMGP_10645 or NOEMGP_14215 or NOEMGP_15040. KEGG R07953; MetaNetX MNXR111536.
- CoA + 7-Methyl-3-oxo-6-octenoyl-CoA <-> Acetyl-CoA + 5-Methylhex-4-enoyl-CoA in the cytosol. 7-methyl-3-oxo-6-octenoyl-CoA:acetyl-CoA C-acyltransferase (EC 2.3.1.9, 2.3.1.16), encoded by NOEMGP_10645 or NOEMGP_14215 or NOEMGP_15040. KEGG R08091; MetaNetX MNXR111670.
- CoA + 5-Methyl-3-oxo-4-hexenoyl-CoA <-> H+ + Acetyl-CoA + Dimethylacryloyl-CoA in the cytosol. 3-methylcrotonyl-CoA:acetyl-CoA C-acyltransferase (EC 2.3.1.9, 2.3.1.16), encoded by NOEMGP_10645 or NOEMGP_14215 or NOEMGP_15040. KEGG R08095; MetaNetX MNXR111674.
- NAD + (S)-3-Hydroxybutyryl-CoA <-> H+ + NADH + Acetoacetyl-CoA in the cytosol. (S)-3-Hydroxybutanoyl-CoA:NAD+ oxidoreductase (EC 1.1.1.35), encoded by NOEMGP_10635 or NOEMGP_14205 or NOEMGP_15045. KEGG R01975; MetaNetX MNXR100541.
- NAD + 3alpha,7alpha,24-Trihydroxy-5beta-cholestanoyl-CoA <-> H+ + NADH + 3alpha,7alpha-Dihydroxy-5beta-24-oxocholestanoyl-CoA in the cytosol. 3alpha,7alpha,24-trihydroxy-5beta-cholestanoyl-CoA:NAD+ oxidoreductase (EC 1.1.1.35), encoded by NOEMGP_10635 or NOEMGP_14205 or NOEMGP_15045. KEGG R04810; MetaNetX MNXR109134.
- CoA + 3alpha,7alpha-Dihydroxy-5beta-24-oxocholestanoyl-CoA -> Propionyl-CoA + Chenodeoxyglycocholoyl-CoA in the cytosol. acetyl-CoA C-acyltransferase, putative / 3-ketoacyl-CoA thiolase, putative (EC 2.3.1.9, 2.3.1.16), encoded by NOEMGP_10645 or NOEMGP_14215 or NOEMGP_15040.
- NAD + 3alpha,7alpha,12alpha,24-Tetrahydroxy-5beta-cholestanoyl-CoA <-> H+ + NADH + 3alpha,7alpha,12alpha-Trihydroxy-5beta-24-oxocholestanoyl-CoA in the cytosol. 3alpha,7alpha,12alpha,24-tetrahydroxy-5beta-cholestanoyl-CoA:NAD+ oxidoreductase (EC 1.1.1.35), encoded by NOEMGP_10635 or NOEMGP_14205 or NOEMGP_15045. KEGG R04812; MetaNetX MNXR109136.
- NAD + (24R,25R)-3alpha,7alpha,12alpha,24-Tetrahydroxy-5beta-cholestan-26- oyl-CoA <-> H+ + NADH + 3alpha,7alpha,12alpha-Trihydroxy-5beta-24-oxocholestanoyl-CoA in the cytosol. 3alpha,7alpha,12alpha,24-tetrahydroxy-5beta-cholestanoyl-CoA:NAD+ oxidoreductase (EC 1.1.1.35), encoded by NOEMGP_10635 or NOEMGP_14205 or NOEMGP_15045.
- NAD + (Hydroxymethylphenyl)succinyl-CoA <-> H+ + NADH + Benzoylsuccinyl-CoA in the cytosol. (3S)-3-Hydroxyacyl-CoA:NAD+ oxidoreductase (EC 1.1.1.35), encoded by NOEMGP_10635 or NOEMGP_14205 or NOEMGP_15045. KEGG R05575; MetaNetX MNXR109693.
- H+ + NADH + 3-Oxoadipyl-CoA -> NAD + (3S)-3-Hydroxyadipyl-CoA in the cytosol. (S)-3-hydroxyacyl-CoA:NAD+ oxidoreductase (EC 1.1.1.35), encoded by NOEMGP_10635 or NOEMGP_14205 or NOEMGP_15045. KEGG R06941; MetaNetX MNXR100555.
- NAD + 3-Hydroxy-5-methylhex-4-enoyl-CoA <-> H+ + NADH + 5-Methyl-3-oxo-4-hexenoyl-CoA in the cytosol. 3-hydroxy-5-methylhex-4-enoyl-CoA:NAD+ oxidoreductase (EC 1.1.1.35), encoded by NOEMGP_10635 or NOEMGP_14205 or NOEMGP_15045. KEGG R08094; MetaNetX MNXR111673.
- NAD + (S)-3-Hydroxyoctadecanoyl-CoA -> H+ + NADH + 3-Oxostearoyl-CoA in the cytosol. 3-hydroxyacyl-CoA dehydrogenase (3-oxooctadecanoyl-CoA) (EC 1.1.1.35), encoded by NOEMGP_10635 or NOEMGP_14205 or NOEMGP_15045.
- CoA + 3-Oxostearoyl-CoA -> H+ + Acetyl-CoA + Palmitoyl-CoA in the cytosol. 3-ketoacyl-CoA thiolase (EC 2.3.1.9, 2.3.1.16), encoded by NOEMGP_10645 or NOEMGP_14215 or NOEMGP_15040.
- NAD + (2R)-3-hydroxy-2-methylpropanoate <-> H+ + NADH + (2S)-2-methyl-3-oxopropanoate in the cytosol. 3-Hydroxy-2-methylpropanoate:NAD+ oxidoreductase (EC 1.1.1.35), encoded by NOEMGP_10635 or NOEMGP_14205 or NOEMGP_15045.